AGORA2 Enterococcus faecalis ATCC 29200: Nucleotide salvage pathway
Organism: Enterococcus faecalis ATCC 29200
4 reactions and 8 genes.

1. Adenine Phosphoribosyltransferase, EC 2.4.2.7, 2.4.2.8
   Adenine + 5-Phospho-alpha-D-ribose 1-diphosphate => AMP + Diphosphate  (cytosol)
   Genes: UMK_RS12015 or WP_002357441.1

2. Guanine Phosphoribosyltransferase, EC 2.4.2.22, 2.4.2.7, 2.4.2.8
   Guanine + 5-Phospho-alpha-D-ribose 1-diphosphate => GMP + Diphosphate  (cytosol)
   Genes: WP_002386336.1 or UMK_RS05440

3. Hypoxanthine Phosphoribosyltransferase (Hypoxanthine), EC 2.4.2.8
   Hypoxanthine + 5-Phospho-alpha-D-ribose 1-diphosphate => IMP + Diphosphate  (cytosol)
   Genes: UMK_RS05440 or WP_002386336.1

4. uracil phosphoribosyltransferase, EC 2.4.2.9
   5-Phospho-alpha-D-ribose 1-diphosphate + uracil => Diphosphate + UMP  (cytosol)
   Genes: (UMK_RS14780 or WP_002356624.1 or UMK_RS12175 or WP_002379040.1) and UMK_RS12175

Genes: UMK_RS12015, WP_002357441.1, WP_002386336.1, UMK_RS05440, UMK_RS14780, WP_002356624.1, UMK_RS12175, WP_002379040.1